One subsystem of AGORA 1.03 Citrobacter freundii ATCC 8090 = MTCC 1658, a genome-scale metabolic model of Citrobacter freundii ATCC 8090 = MTCC 1658: 13 reactions and 14 genes.

- N6-(1,2-Dicarboxyethyl)-AMP <=> AMP + Fumarate in the cytosol. adenylsuccinate lyase (EC 4.3.2.2), encoded by 1006003.3.peg.3333 or 1006003.3.peg.4462.
- (S)-2-[5-Amino-1-(5-phospho-D-ribosyl)imidazole-4-carboxamido]succinate <=> 5-Amino-1-(5-Phospho-D-ribosyl)imidazole-4-carboxamide + Fumarate in the cytosol. adenylosuccinate lyase (EC 4.3.2.2), encoded by 1006003.3.peg.3333 or 1006003.3.peg.4462.
- 10-Formyltetrahydrofolate + 5-Amino-1-(5-Phospho-D-ribosyl)imidazole-4-carboxamide <=> 5-Formamido-1-(5-phospho-D-ribosyl)imidazole-4-carboxamide + 5,6,7,8-Tetrahydrofolate in the cytosol. Phosphoribosylaminoimidazolecarboxamide Formyltransferase (EC 2.1.2.3), encoded by 1006003.3.peg.4519.
- H2O + IMP <=> 5-Formamido-1-(5-phospho-D-ribosyl)imidazole-4-carboxamide in the cytosol. IMP Cyclohydrolase (EC 2.1.2.3, 3.5.4.10), encoded by 1006003.3.peg.4519.
- L-glutamine + H2O + 5-Phospho-alpha-D-ribose 1-diphosphate => L-glutamate(1-) + Diphosphate + 5-Phospho-beta-D-ribosylamine in the cytosol. Glutamine Phosphoribosyldiphosphate Amidotransferase (EC 2.4.2.14), encoded by 1006003.3.peg.2626.
- ATP + Glycine + 5-Phospho-beta-D-ribosylamine => ADP + N1-(5-Phospho-D-ribosyl)glycinamide + H+ + phosphate in the cytosol. phosphoribosylglycinamide synthetase, encoded by 1006003.3.peg.4520.
- 10-Formyltetrahydrofolate + N1-(5-Phospho-D-ribosyl)glycinamide => N2-Formyl-N1-(5-phospho-D-ribosyl)glycinamide + H+ + 5,6,7,8-Tetrahydrofolate in the cytosol. phosphoribosylglycinamide formyltransferase, irreversible, encoded by 1006003.3.peg.2104 or 1006003.3.peg.4336.
- ATP + N2-Formyl-N1-(5-phospho-D-ribosyl)glycinamide + L-glutamine + H2O => ADP + 2-(Formamido)-N1-(5-phospho-D-ribosyl)acetamidine + L-glutamate(1-) + H+ + phosphate in the cytosol. Phosphoribosylformylglycinamidine Synthase (EC 6.3.5.3), encoded by 1006003.3.peg.2036.
- ATP + 2-(Formamido)-N1-(5-phospho-D-ribosyl)acetamidine => ADP + 5-amino-1-(5-phospho-D-ribosyl)imidazole + 2 H+ + phosphate in the cytosol. phosphoribosylaminoimidazole synthase (EC 6.3.3.1), encoded by 1006003.3.peg.2105.
- 5-amino-1-(5-phospho-D-ribosyl)imidazole + ATP + Bicarbonate => 5-amino-1-(5-phospho-D-ribosyl)imidazole-4-carboxylate + ADP + H+ + phosphate in the cytosol. Phosphoribosylaminoimidazole carboxylase, encoded by 1006003.3.peg.215 or 1006003.3.peg.216.
- 5-amino-1-(5-phospho-D-ribosyl)imidazole-4-carboxylate + L-aspartate(1-) + ATP => (S)-2-[5-Amino-1-(5-phospho-D-ribosyl)imidazole-4-carboxamido]succinate + ADP + H+ + phosphate in the cytosol. phosphoribosylaminoimidazolesuccinocarboxamide synthase (EC 6.3.2.6), encoded by 1006003.3.peg.2121.
- ATP + Formate + N1-(5-Phospho-D-ribosyl)glycinamide => ADP + N2-Formyl-N1-(5-phospho-D-ribosyl)glycinamide + H+ + phosphate in the cytosol. GAR transformylase-T (EC 2.1.2, 2.1.2.-), encoded by g.23271.CDS.4032.
- ATP + Inosine => ADP + H+ + IMP in the cytosol. Insosine Kinase (EC 2.7.1.73), encoded by g.23271.CDS.111.

Genes: 1006003.3.peg.3333, 1006003.3.peg.4462, 1006003.3.peg.4519, 1006003.3.peg.215, 1006003.3.peg.216, 1006003.3.peg.2104, 1006003.3.peg.4336, g.23271.CDS.4032, 1006003.3.peg.2626, g.23271.CDS.111, 1006003.3.peg.4520, 1006003.3.peg.2105, 1006003.3.peg.2121, 1006003.3.peg.2036

Subsystem: Purine synthesis